Cysteine and methionine metabolism in Pelodictyon phaeoclathratiforme BU-1
Subsystem of KBase model GCF_000020645.1, a genome-scale metabolic model of Pelodictyon phaeoclathratiforme BU-1. It holds 12 reactions and 14 genes.
The model file names no subsystems; reactions are grouped by the subsystem or pathway that their identifiers have in BiGG, VMH, KEGG or MetaCyc, so a group may be only a fragment of its pathway.

1. acetyl-CoA:L-serine O-acetyltransferase (rxn00423_c0), EC 2.3.1.30
   Acetyl-CoA + L-Serine -> CoA + O-Acetyl-L-serine  (cytosol)
   Genes: PPHA_RS04665 and PPHA_RS05015 and PPHA_RS04980

2. O3-acetyl-L-serine:hydrogen-sulfide 2-amino-2-carboxyethyltransferase (rxn00649_c0), EC 2.5.1.47, 2.5.1.65
   H2S + O-Acetyl-L-serine -> Acetate + L-Cysteine  (cytosol)
   Genes: PPHA_RS09915 and PPHA_RS04565

3. L-Cysteine hydrogen-sulfide-lyase (deaminating; pyruvate-forming) (rxn00566_c0), EC 4.1.99.1, 4.4.1.1, 4.4.1.28
   H2O + L-Cysteine -> NH3 + Pyruvate + H+ + H2S  (cytosol)
   Genes: PPHA_RS09920 and PPHA_RS10475

4. O4-succinyl-L-homoserine:hydrogen sulfide S-(3-amino-3-carboxypropyl)transferase (rxn05957_c0), EC 2.5.1.-, 2.5.1.48
   H2S + O-Succinyl-L-homoserine -> Succinate + Homocysteine  (cytosol)
   Genes: PPHA_RS04610

5. 5-Methyltetrahydrofolate:L-homocysteine S-methyltransferase (rxn00693_c0), EC 2.1.1.13
   Homocysteine + 5-Methyltetrahydrofolate <-> L-Methionine + Tetrahydrofolate  (cytosol)
   Genes: PPHA_RS12155

6. ATP:L-methionine S-adenosyltransferase (rxn00126_c0), EC 2.5.1.6
   H2O + ATP + L-Methionine -> Phosphate + PPi + S-Adenosyl-L-methionine + H+  (cytosol)
   Genes: PPHA_RS10395

7. L-methionine:oxidized-thioredoxin S-oxidoreductase (rxn06077_c0), EC 1.8.4.13, 1.8.4.14
   H2O + L-Methionine + trdox <-> L-Methionine S-oxide + trdrd  (cytosol)
   Genes: PPHA_RS05695

8. O-acetyl-L-homoserine acetate-lyase (L-homocysteine forming) (rxn06078_c0)
   H2S2O3 + O-Acetyl-L-homoserine + trdrd -> Acetate + H+ + Sulfite + Homocysteine + trdox  (cytosol)
   Genes: PPHA_RS04610

9. S-Adenosyl-L-homocysteine hydrolase (rxn00141_c0), EC 3.3.1.1
   H2O + S-Adenosyl-homocysteine <-> Homocysteine + Adenosine  (cytosol)
   Genes: PPHA_RS10400

10. O-acetyl-L-homoserine:hydrogen sulfide S-(3-amino-3-carboxypropyl)transferase (rxn00952_c0), EC 2.5.1.49, 4.2.99.10
   H2S + O-Acetyl-L-homoserine -> Acetate + Homocysteine  (cytosol)
   Genes: PPHA_RS04610

11. 5-Methylthio-5-deoxy-D-ribose-1-phosphate ketol-isomerase (rxn03057_c0), EC 5.3.1.23
   methylthioribose-1-phosphate <-> methylthioribulose-1-phosphate  (cytosol)
   Genes: PPHA_RS10265

12. Acetyl-CoA:L-homoserine O-acetyltransferase (rxn01303_c0), EC 2.3.1.31
   Acetyl-CoA + L-Homoserine -> CoA + O-Acetyl-L-homoserine  (cytosol)
   Genes: PPHA_RS04615